A KEGG organism pathway
Organism: Burkholderia pseudomallei NCTC 13179 (Prokaryotes > Bacteria > Betaproteobacteria > Burkholderia)
Projected from a reference pathway through KEGG orthologs, so not all of it need apply to this organism.

## Interactions and regulation (reference wiring, genes placed by orthology)
* iscS/BBK_4889 [iscS] activates BBK_4492 [TST].
* iscS/BBK_4889 [iscS] activates BBK_33 [tusA].
* moaD binds BBK_1022 [moeB].
* moaD activates BBK_2978 [MOCS2B].
* iscS/BBK_4889 [iscS] activates BBK_1022 [moeB].

## Genes
* iscS (BBK_2669): iscS: cysteine desulfurase IscS [K04487; EC 2.8.1.7]
* BBK_4889: beta-eliminating lyase family protein [K04487; EC 2.8.1.7]
* BBK_4492: rhodanese-like domain protein [K01011; EC 2.8.1.1, 2.8.1.2]
* BBK_33: sirA-like family protein [K04085; EC 2.8.1.-]
* trmU (BBK_2035): trmU: tRNA (5-methylaminomethyl-2-thiouridylate)-methyltransferase [K00566; EC 2.8.1.13]
* BBK_2978: moaE family protein [K03635; EC 2.8.1.12]
* moaA (BBK_2500): moaA: molybdenum cofactor biosynthesis protein A [K03639; EC 4.1.99.22]
* moaD (BBK_2977): moaD: molybdopterin converting factor, subunit 1 [K03636]
* BBK_1022: thiF family protein [K21029; EC 2.7.7.80]
* moaC (BBK_721): moaC: molybdenum cofactor biosynthesis protein C [K03637; EC 4.6.1.17]
* BBK_2467: molybdenum cofactor synthesis domain protein [K03831; EC 2.7.7.75]
* thiS (BBK_1722): thiS: thiamine biosynthesis protein ThiS [K03154]

This pathway is Sulfur relay system - Burkholderia pseudomallei NCTC 13179.
KEGG pathway bpk04122
Class: Genetic Information Processing > Folding, sorting and degradation
